Pathway: Metabolic pathways - Helicobacter pylori oki422 (part 3 of 4)
KEGG pathway hpyf01100
Organism: Helicobacter pylori oki422 (Prokaryotes > Bacteria > Campylobacterota > Helicobacter)
Projected from a reference pathway through KEGG orthologs, so not all of it need apply to this organism.

## C5 isoprenoid biosynthesis, non-mevalonate pathway (module M00096, partly present)
Step 6: 2-C-Methyl-D-erythritol 2,4-cyclodiphosphate <=> 1-Hydroxy-2-methyl-2-butenyl 4-diphosphate. 2-C-Methyl-D-erythritol 2,4-cyclodiphosphate + 2 Reduced ferredoxin <=> 1-Hydroxy-2-methyl-2-butenyl 4-diphosphate + H2O + 2 Oxidized ferredoxin (R08689, EC 1.17.7.1). Catalysed by (E)-4-hydroxy-3-methylbut-2-enyl-diphosphate synthase: HPOKI422_03890. Alternatively: 1-Hydroxy-2-methyl-2-butenyl 4-diphosphate + H2O + Oxidized flavodoxin <=> 2-C-Methyl-D-erythritol 2,4-cyclodiphosphate + Reduced flavodoxin (R10859, EC 1.17.7.3). Catalysed by (E)-4-hydroxy-3-methylbut-2-enyl-diphosphate synthase: HPOKI422_03890.
Step 7: 1-Hydroxy-2-methyl-2-butenyl 4-diphosphate <=> Isopentenyl diphosphate. 1-Hydroxy-2-methyl-2-butenyl 4-diphosphate + 2 Reduced ferredoxin + 2 H+ <=> Isopentenyl diphosphate + 2 Oxidized ferredoxin + H2O (R05884, EC 1.17.7.4). Catalysed by 4-hydroxy-3-methylbut-2-en-1-yl diphosphate reductase: HPOKI422_05560.
Step 8: Isopentenyl diphosphate <=> Dimethylallyl diphosphate. Reaction R01123. No gene is listed for this step.

## De novo pyrimidine biosynthesis, glutamine (+ PRPP) => UMP (module M00051, partly present)
Step 1: L-Glutamine <=> Carbamoyl phosphate. 2 ATP + L-Glutamine + HCO3- + H2O <=> 2 ADP + Orthophosphate + L-Glutamate + Carbamoyl phosphate (R00575, EC 6.3.5.5). Catalysed by carbamoyl-phosphate synthase large subunit: HPOKI422_04815; carbamoyl-phosphate synthase small subunit: HPOKI422_06590.
Step 2: Carbamoyl phosphate <=> N-Carbamoyl-L-aspartate. Carbamoyl phosphate + L-Aspartate <=> Orthophosphate + N-Carbamoyl-L-aspartate (R01397, EC 2.1.3.2). Catalysed by aspartate carbamoyltransferase catalytic subunit: HPOKI422_02105.
Step 3: N-Carbamoyl-L-aspartate <=> (S)-Dihydroorotate. (S)-Dihydroorotate + H2O <=> N-Carbamoyl-L-aspartate (R01993, EC 3.5.2.3). Catalysed by dihydroorotase: HPOKI422_01625, HPOKI422_04110.
Step 4: (S)-Dihydroorotate <=> Orotate. (S)-Dihydroorotate + Quinone <=> Orotate + Hydroquinone (R01868, EC 1.3.5.2). Catalysed by dihydroorotate dehydrogenase: HPOKI422_02475.
Step 5: Orotate + 5-Phospho-alpha-D-ribose 1-diphosphate <=> Orotidine 5'-phosphate. Orotidine 5'-phosphate + Diphosphate <=> Orotate + 5-Phospho-alpha-D-ribose 1-diphosphate (R01870, EC 2.4.2.10). Catalysed by orotate phosphoribosyltransferase: HPOKI422_06705.
Step 6: Orotidine 5'-phosphate <=> UMP. Orotidine 5'-phosphate <=> UMP + CO2 (R00965, EC 4.1.1.23). Catalysed by orotidine-5'-phosphate decarboxylase: HPOKI422_00025.

## NAD biosynthesis, aspartate => quinolinate => NAD (module M00115, partly present)
Step 1: L-Aspartate <=> Iminoaspartate. Reaction R00481 or R07410 or R07407. No gene is listed for this step.
Step 2: Iminoaspartate <=> Quinolinate. Quinolinate + 2 H2O + Orthophosphate <=> Iminoaspartate + Glycerone phosphate (R04292, EC 2.5.1.72). Catalysed by quinolinate synthase: HPOKI422_00485.
Step 3: Quinolinate <=> Nicotinate D-ribonucleotide. Nicotinate D-ribonucleotide + Diphosphate + CO2 <=> Quinolinate + 5-Phospho-alpha-D-ribose 1-diphosphate (R03348, EC 2.4.2.19). Catalysed by nicotinate-nucleotide pyrophosphorylase (carboxylating): HPOKI422_00490.
Step 4: Nicotinate D-ribonucleotide <=> Deamino-NAD+. ATP + Nicotinate D-ribonucleotide <=> Diphosphate + Deamino-NAD+ (R03005, EC 2.7.7.18). Catalysed by nicotinate-nucleotide adenylyltransferase: HPOKI422_07095.
Step 5: Deamino-NAD+ <=> NAD+. ATP + Deamino-NAD+ + Ammonia <=> AMP + Diphosphate + NAD+ (R00189, EC 6.3.1.5). Catalysed by NAD+ synthase: HPOKI422_01950.

## Pantothenate biosynthesis, valine/L-aspartate => pantothenate (module M00119, partly present)
Step 1: L-Valine <=> 3-Methyl-2-oxobutanoic acid. L-Valine + 2-Oxoglutarate <=> 3-Methyl-2-oxobutanoic acid + L-Glutamate (R01214, EC 2.6.1.42). Catalysed by branched-chain amino acid aminotransferase: HPOKI422_07455.
Step 2: 3-Methyl-2-oxobutanoic acid <=> 2-Dehydropantoate. 5,10-Methylenetetrahydrofolate + 3-Methyl-2-oxobutanoic acid + H2O <=> Tetrahydrofolate + 2-Dehydropantoate (R01226, EC 2.1.2.11). Catalysed by 3-methyl-2-oxobutanoate hydroxymethyltransferase: HPOKI422_02240.
Step 3: 2-Dehydropantoate <=> (R)-Pantoate. Reaction R02472. No gene is listed for this step.
Step 4: New starting compound: L-Aspartate <=> beta-Alanine. L-Aspartate <=> beta-Alanine + CO2 (R00489, EC 4.1.1.11). Catalysed by aspartate 1-decarboxylase: HPOKI422_00205.
Step 5: (R)-Pantoate + beta-Alanine <=> Pantothenate. ATP + (R)-Pantoate + beta-Alanine <=> AMP + Diphosphate + Pantothenate (R02473, EC 6.3.2.1). Catalysed by pantoate--beta-alanine ligase: HPOKI422_00030.

## Fatty acid biosynthesis, initiation (module M00082, partly present)
Step 1: Acetyl-CoA <=> Malonyl-CoA. ATP + Acetyl-CoA + HCO3- <=> ADP + Orthophosphate + Malonyl-CoA (R00742, EC 6.4.1.2). Catalysed by acetyl-CoA carboxylase carboxyl transferase subunit alpha: HPOKI422_04230; acetyl-CoA carboxylase carboxyl transferase subunit beta: HPOKI422_05005; acetyl-CoA carboxylase biotin carboxyl carrier protein: HPOKI422_05705.
Step 2: Malonyl-CoA <=> Malonyl-[acyl-carrier protein]. Malonyl-CoA + Acyl-carrier protein <=> CoA + Malonyl-[acyl-carrier protein] (R01626, EC 2.3.1.39). Catalysed by [acyl-carrier-protein] S-malonyltransferase: HPOKI422_00740.
Step 3: From the substrate of step 1: Acetyl-CoA <=> Acetyl-[acyl-carrier protein]. Reaction R01624. No gene is listed for this step.
Step 4: Acetyl-[acyl-carrier protein] + Malonyl-[acyl-carrier protein] <=> Acetoacetyl-[acp]. Reaction R04355 (HPOKI422_04225), as in step 1 of module M00083.
  Alternative to steps 3-4: Acetyl-CoA + Malonyl-[acyl-carrier protein] <=> Acetoacetyl-[acp]. Acetyl-CoA + Malonyl-[acyl-carrier protein] <=> Acetoacetyl-[acp] + CoA + CO2 (R10707, EC 2.3.1.180). Catalysed by 3-oxoacyl-[acyl-carrier-protein] synthase III: HPOKI422_01300.

## Molybdenum cofactor biosynthesis, GTP => molybdenum cofactor (module M00880, partly present)
Step 1: GTP <=> (8S)-3',8-Cyclo-7,8-dihydroguanosine 5'-triphosphate. GTP + S-Adenosyl-L-methionine + Reduced acceptor <=> (8S)-3',8-Cyclo-7,8-dihydroguanosine 5'-triphosphate + 5'-Deoxyadenosine + L-Methionine + Acceptor (R09394, EC 4.1.99.22). Catalysed by GTP 3',8-cyclase: HPOKI422_03175.
Step 2: (8S)-3',8-Cyclo-7,8-dihydroguanosine 5'-triphosphate <=> Precursor Z. Reaction R11372. No gene is listed for this step.
Step 3: Precursor Z <=> Molybdopterin. Precursor Z + 2 Thiocarboxy-[sulfur-carrier protein] <=> Molybdopterin + 2 Sulfur-carrier protein (R09395, EC 2.8.1.12). Catalysed by molybdopterin synthase catalytic subunit: HPOKI422_03020.
Step 4: Molybdopterin <=> Adenylated molybdopterin. ATP + Molybdopterin <=> Diphosphate + Adenylated molybdopterin (R09726, EC 2.7.7.75). Catalysed by molybdopterin adenylyltransferase: HPOKI422_03025.
Step 5: Adenylated molybdopterin <=> Molybdoenzyme molybdenum cofactor. Adenylated molybdopterin + Molybdate <=> Molybdoenzyme molybdenum cofactor + AMP + H2O (R09735, EC 2.10.1.1). Catalysed by molybdopterin molybdotransferase: HPOKI422_01155.

## Tyrosine biosynthesis, chorismate => HPP => tyrosine (module M00025, partly present)
Step 1: Chorismate <=> Prephenate (R01715, EC 5.4.99.5). Catalysed by chorismate mutase: HPOKI422_01750.
Step 2: Prephenate <=> 3-(4-Hydroxyphenyl)pyruvate. Prephenate + NAD+ <=> 3-(4-Hydroxyphenyl)pyruvate + CO2 + NADH + H+ (R01728, EC 1.3.1.12). Catalysed by prephenate dehydrogenase: HPOKI422_00380.
Step 3: 3-(4-Hydroxyphenyl)pyruvate <=> L-Tyrosine. L-Tyrosine + 2-Oxoglutarate <=> 3-(4-Hydroxyphenyl)pyruvate + L-Glutamate (R00734, EC 2.6.1.1). Catalysed by aspartate aminotransferase: HPOKI422_03665.

## C1-unit interconversion, prokaryotes (module M00140, partly present)
Step 1: Tetrahydrofolate <=> 5,10-Methylenetetrahydrofolate. 5,10-Methylenetetrahydrofolate + Glycine + H2O <=> Tetrahydrofolate + L-Serine (R00945, EC 2.1.2.1). Catalysed by glycine hydroxymethyltransferase: HPOKI422_01220.
Step 2: 5,10-Methylenetetrahydrofolate <=> 5,10-Methenyltetrahydrofolate. 5,10-Methylenetetrahydrofolate + NADP+ <=> 5,10-Methenyltetrahydrofolate + NADPH (R01220, EC 1.5.1.5). Catalysed by methylenetetrahydrofolate dehydrogenase (NADP+) / methenyltetrahydrofolate cyclohydrolase: HPOKI422_04130.
Step 3: 5,10-Methenyltetrahydrofolate <=> 10-Formyltetrahydrofolate. 5,10-Methenyltetrahydrofolate + H2O <=> 10-Formyltetrahydrofolate + H+ (R01655, EC 3.5.4.9). Catalysed by methylenetetrahydrofolate dehydrogenase (NADP+) / methenyltetrahydrofolate cyclohydrolase: HPOKI422_04130.
Step 4: 10-Formyltetrahydrofolate <=> Tetrahydrofolate. Reaction R00943. No gene is listed for this step.

## KDO2-lipid A modification pathway (module M00867, partly present)
Step 1: H. pylori KDO2-lipid A <=> 1-Dephospho-KDO2-lipid A. Reaction R12201. No gene is listed for this step.
Step 2: 1-Dephospho-KDO2-lipid A <=> 1-PEtN-KDO2-lipid A. Reaction R12202. No gene is listed for this step.
Step 3: 1-PEtN-KDO2-lipid A <=> 1-PEtN-KDO-lipid A. 1-PEtN-KDO2-lipid A + H2O <=> 1-PEtN-KDO-lipid A + 3-Deoxy-D-manno-octulosonate (R12219, EC 3.2.1.144). Catalysed by 3-deoxy-D-manno-octulosonic acid-hydrolase: HPOKI422_04120; 3-deoxy-D-manno-octulosonic acid-hydrolase: HPOKI422_04115.
Step 4: 1-PEtN-KDO-lipid A <=> 4'-Dephosphorylated 1-PEtN-KDO-lipid A. 1-PEtN-KDO-lipid A + H2O <=> 4'-Dephosphorylated 1-PEtN-KDO-lipid A + Orthophosphate (R12203, EC 3.1.3.-). Catalysed by lipid A 4'-phosphatase: HPOKI422_08145.
Step 5: 4'-Dephosphorylated 1-PEtN-KDO-lipid A <=> H. pylori KDO-lipid A. 4'-Dephosphorylated 1-PEtN-KDO-lipid A + H2O <=> H. pylori KDO-lipid A + (R)-3-(Tetradecanoyloxy)hexadecanoic acid (R12204, EC 3.1.1.-). Catalysed by lipid A 3-O-deacylase: HPOKI422_03560.

## GDP-D-Rha4N biosynthesis, Fru-6P => GDP-D-Rha4N (module M01006, partly present)
Step 1: D-Fructose 6-phosphate <=> D-Mannose 6-phosphate. Reaction R00772. No gene is listed for this step.
Step 2: D-Mannose 6-phosphate <=> D-Mannose 1-phosphate (R01818, EC 5.4.2.8). Catalysed by phosphomannomutase / phosphoglucomutase: HPOKI422_06795.
Step 3: D-Mannose 1-phosphate <=> GDP-mannose. GTP + D-Mannose 1-phosphate <=> Diphosphate + GDP-mannose (R00885, EC 2.7.7.13). Catalysed by mannose-1-phosphate guanylyltransferase: HPOKI422_00245.
Step 4: GDP-mannose <=> GDP-4-dehydro-6-deoxy-D-mannose. Reaction R00888 (HPOKI422_00250), as in step 1 of module M01016.
Step 5: GDP-4-dehydro-6-deoxy-D-mannose <=> GDP-4-amino-4,6-dideoxy-alpha-D-mannose. Reaction R10460. No gene is listed for this step.

## Serine biosynthesis, glycerate-3P => serine (module M00020, partly present)
Step 1: 3-Phospho-D-glycerate <=> 3-Phosphonooxypyruvate. 3-Phospho-D-glycerate + NAD+ <=> 3-Phosphonooxypyruvate + NADH + H+ (R01513, EC 1.1.1.95). Catalysed by D-3-phosphoglycerate dehydrogenase / 2-oxoglutarate reductase: HPOKI422_05575.
Step 2: 3-Phosphonooxypyruvate <=> O-Phospho-L-serine. Reaction R04173. No gene is listed for this step.
Step 3: O-Phospho-L-serine <=> L-Serine. O-Phospho-L-serine + H2O <=> L-Serine + Orthophosphate (R00582, EC 3.1.3.3). Catalysed by phosphoserine phosphatase: HPOKI422_03755.

## C10-C20 isoprenoid biosynthesis, bacteria (module M00364, partly present)
Step 1: Dimethylallyl diphosphate + Isopentenyl diphosphate <=> Geranyl diphosphate. Dimethylallyl diphosphate + Isopentenyl diphosphate <=> Diphosphate + Geranyl diphosphate (R01658, EC 2.5.1.1). Catalysed by farnesyl diphosphate synthase: HPOKI422_04865.
Step 2: Geranyl diphosphate + Isopentenyl diphosphate <=> trans,trans-Farnesyl diphosphate. Geranyl diphosphate + Isopentenyl diphosphate <=> Diphosphate + trans,trans-Farnesyl diphosphate (R02003, EC 2.5.1.10). Catalysed by farnesyl diphosphate synthase: HPOKI422_04865.
Step 3: trans,trans-Farnesyl diphosphate + Isopentenyl diphosphate <=> Geranylgeranyl diphosphate. Reaction R02061. No gene is listed for this step.

## Methionine degradation (module M00035, partly present)
Step 1: L-Methionine <=> S-Adenosyl-L-methionine. Orthophosphate + Diphosphate + S-Adenosyl-L-methionine <=> ATP + L-Methionine + H2O (R00177, EC 2.5.1.6). Catalysed by S-adenosylmethionine synthetase: HPOKI422_01275.
Step 2: S-Adenosyl-L-methionine <=> S-Adenosyl-L-homocysteine. S-Adenosyl-L-methionine + DNA cytosine <=> S-Adenosyl-L-homocysteine + 5-Methylcytosine in DNA (R04858, EC 2.1.1.37). Catalysed by DNA (cytosine-5)-methyltransferase 1: HPOKI422_00515, HPOKI422_02045, HPOKI422_02585, HPOKI422_05935.
Step 3: S-Adenosyl-L-homocysteine <=> L-Homocysteine. Reaction R00192. No gene is listed for this step.
Step 4: L-Serine + L-Homocysteine <=> L-Cystathionine. Reaction R01290. No gene is listed for this step.

## Polyamine biosynthesis, arginine => agmatine => putrescine => spermidine (module M00133, partly present)
Step 1: L-Arginine <=> Agmatine. L-Arginine <=> Agmatine + CO2 (R00566, EC 4.1.1.19). Catalysed by arginine decarboxylase: HPOKI422_05440.
Step 2: Agmatine <=> Putrescine. Reaction R01157. No gene is listed for this step.
Step 3: New starting compound: S-Adenosyl-L-methionine <=> S-Adenosylmethioninamine. Reaction R00178. No gene is listed for this step.
Step 4: S-Adenosylmethioninamine + Putrescine <=> Spermidine. S-Adenosylmethioninamine + Putrescine <=> 5'-Methylthioadenosine + Spermidine (R01920, EC 2.5.1.16). Catalysed by spermidine synthase: speE (HPOKI422_02845).

## Guanine ribonucleotide degradation, GMP => Urate (module M00959, partly present)
Step 1: GMP <=> Guanosine. GMP + H2O <=> Guanosine + Orthophosphate (R01227, EC 3.1.3.5). Catalysed by 5'/3'-nucleotidase: HPOKI422_04870.
Step 2: Guanosine <=> Guanine. Guanosine + Orthophosphate <=> Guanine + alpha-D-Ribose 1-phosphate (R02147, EC 2.4.2.1). Catalysed by purine-nucleoside phosphorylase: deoD (HPOKI422_06245).
Step 3: Guanine <=> Xanthine. Reaction R01676. No gene is listed for this step.
Step 4: Xanthine <=> Urate. Reaction R02103 or R02107. No gene is listed for this step.

## GDP-DDmanHep biosynthesis, sedoheptulose-7P => GDP-DDmanHep (module M01028, partly present)
Step 1: Sedoheptulose 7-phosphate <=> D-glycero-alpha-D-manno-Heptose 7-phosphate (R09769, EC 5.3.1.28). Catalysed by D-sedoheptulose 7-phosphate isomerase: HPOKI422_02730.
Step 2: D-glycero-alpha-D-manno-Heptose 7-phosphate <=> D-glycero-alpha-D-manno-Heptose 1,7-bisphosphate. Reaction R09770. No gene is listed for this step.
Step 3: D-glycero-alpha-D-manno-Heptose 1,7-bisphosphate <=> D-glycero-alpha-D-manno-Heptose 1-phosphate. D-glycero-alpha-D-manno-Heptose 1,7-bisphosphate + H2O <=> D-glycero-alpha-D-manno-Heptose 1-phosphate + Orthophosphate (R09771, EC 3.1.3.83). Catalysed by D-glycero-D-manno-heptose 1,7-bisphosphate phosphatase: HPOKI422_02715.
Step 4: D-glycero-alpha-D-manno-Heptose 1-phosphate <=> GDP-D-glycero-alpha-D-manno-heptose. Reaction R09772. No gene is listed for this step.

## Further reactions
  3-Oxohexanoyl-CoA <=> Butanoyl-CoA + Acetyl-CoA. Acetyl-CoA + Butanoyl-CoA <=> CoA + 3-Oxohexanoyl-CoA (R01177, EC 2.3.1.9). Catalysed by acetyl-CoA C-acetyltransferase: HPOKI422_03580.
  Acetoacetyl-CoA <=> Acetyl-CoA. 2 Acetyl-CoA <=> CoA + Acetoacetyl-CoA (R00238, EC 2.3.1.9). Catalysed by acetyl-CoA C-acetyltransferase: HPOKI422_03580.
  3-Oxopropanoate <=> 3-Hydroxypropanoate. 3-Hydroxypropanoate + NADP+ <=> 3-Oxopropanoate + NADPH + H+ (R09289, EC 1.1.1.-). Catalysed by 3-hydroxy acid dehydrogenase / malonic semialdehyde reductase: HPOKI422_05780.
  2-Hydroxymuconate <=> gamma-Oxalocrotonate (R03966, EC 5.3.2.6). Catalysed by 4-oxalocrotonate tautomerase: HPOKI422_04840.
  2-Hydroxy-5-methyl-cis,cis-muconate <=> 2-Oxo-5-methyl-cis-muconate (R05389, EC 5.3.2.6). Catalysed by 4-oxalocrotonate tautomerase: HPOKI422_04840.
  2-Oxoglutarate <=> L-Glutamate. L-Glutamate + NADP+ + H2O <=> 2-Oxoglutarate + Ammonia + NADPH + H+ (R00248, EC 1.4.1.4). Catalysed by glutamate dehydrogenase (NADP+): HPOKI422_05660.
  5'-Methylthioadenosine <=> 5-Methylthio-D-ribose. 5'-Methylthioadenosine + H2O <=> Adenine + 5-Methylthio-D-ribose (R01401, EC 3.2.2.9). Catalysed by adenosylhomocysteine/aminodeoxyfutalosine nucleosidase: HPOKI422_00735.
  5-Phosphoribosylamine <=> 5'-Phosphoribosylglycinamide. ATP + 5-Phosphoribosylamine + Glycine <=> ADP + Orthophosphate + 5'-Phosphoribosylglycinamide (R04144, EC 6.3.4.13). Catalysed by phosphoribosylamine---glycine ligase: HPOKI422_06475.
  1-(5'-Phosphoribosyl)-5-amino-4-(N-succinocarboxamide)-imidazole <=> 1-(5'-Phosphoribosyl)-5-amino-4-imidazolecarboxamide. 1-(5'-Phosphoribosyl)-5-amino-4-(N-succinocarboxamide)-imidazole <=> Fumarate + 1-(5'-Phosphoribosyl)-5-amino-4-imidazolecarboxamide (R04559, EC 4.3.2.2). Catalysed by adenylosuccinate lyase: HPOKI422_05870.
  trans-Anhydromevalonate 5-phosphate <=> Isopentenyl phosphate. trans-Anhydromevalonate 5-phosphate <=> Isopentenyl phosphate + CO2 (R12895, EC 4.1.1.126). Catalysed by flavin prenyltransferase: HPOKI422_07495.
  (S)-3-Methyl-2-oxopentanoic acid <=> L-Isoleucine. L-Isoleucine + 2-Oxoglutarate <=> (S)-3-Methyl-2-oxopentanoic acid + L-Glutamate (R02199, EC 2.6.1.42). Catalysed by branched-chain amino acid aminotransferase: HPOKI422_07455.
  Glycolate + Oxygen <=> Glyoxylate + Hydrogen peroxide (R00475, EC 1.1.3.15). Catalysed by glycolate dehydrogenase FAD-linked subunit: HPOKI422_04495.
  D-Ribulose 1-phosphate <=> Glycerone phosphate. D-Ribulose 1-phosphate <=> Glycerone phosphate + Glycolaldehyde (R12696, EC 4.1.2.17). Catalysed by L-fuculose-phosphate aldolase: HPOKI422_00855.
  4-Amino-5-hydroxymethyl-2-methylpyrimidine diphosphate + 2-(2-Carboxy-4-methylthiazol-5-yl)ethyl phosphate <=> Thiamin monophosphate. 4-Amino-5-hydroxymethyl-2-methylpyrimidine diphosphate + 2-(2-Carboxy-4-methylthiazol-5-yl)ethyl phosphate <=> Thiamin monophosphate + Diphosphate + CO2 (R10712, EC 2.5.1.3). Catalysed by thiamine-phosphate pyrophosphorylase: HPOKI422_02785.
  Demethylmenaquinol <=> Menaquinol. Demethylmenaquinol + S-Adenosyl-L-methionine <=> Menaquinol + S-Adenosyl-L-homocysteine (R09736, EC 2.1.1.163). Catalysed by demethylmenaquinone methyltransferase / 2-methoxy-6-polyprenyl-1,4-benzoquinol methylase: HPOKI422_07530.
  4-Hydroxybenzoate + all-trans-Polyprenyl diphosphate <=> 4-Hydroxy-3-polyprenylbenzoate. all-trans-Polyprenyl diphosphate + 4-Hydroxybenzoate <=> 4-Hydroxy-3-polyprenylbenzoate + Diphosphate (R05000, EC 2.5.1.39). Catalysed by 4-hydroxybenzoate polyprenyltransferase: HPOKI422_00465.
  4-Hydroxy-3-polyprenylbenzoate <=> 2-Polyprenylphenol. 2-Polyprenylphenol + CO2 <=> 4-Hydroxy-3-polyprenylbenzoate (R04985, EC 4.1.1.98). Catalysed by 4-hydroxy-3-polyprenylbenzoate decarboxylase: HPOKI422_05580; flavin prenyltransferase: HPOKI422_07495.
  2-Methoxy-6-all-trans-polyprenyl-1,4-benzoquinol <=> 5-Methoxy-2-methyl-3-(all-trans-polyprenyl)benzene-1,4-diol. S-Adenosyl-L-methionine + 2-Methoxy-6-all-trans-polyprenyl-1,4-benzoquinol <=> S-Adenosyl-L-homocysteine + 5-Methoxy-2-methyl-3-(all-trans-polyprenyl)benzene-1,4-diol (R09737, EC 2.1.1.201). Catalysed by demethylmenaquinone methyltransferase / 2-methoxy-6-polyprenyl-1,4-benzoquinol methylase: HPOKI422_07530.
  L-Cystathionine <=> L-Homocysteine. L-Cystathionine + H2O <=> L-Homocysteine + Ammonia + Pyruvate (R01286, EC 4.4.1.13). Catalysed by cysteine-S-conjugate beta-lyase: HPOKI422_00825.
  Coproporphyrin III <=> Fe-coproporphyrin III. Fe-coproporphyrin III + 2 H+ <=> Coproporphyrin III + Fe2+ (R11329, EC 4.99.1.9). Catalysed by protoporphyrin/coproporphyrin ferrochelatase: HPOKI422_05680.
  (Z)-But-2-ene-1,2,3-tricarboxylate <=> (2S,3R)-3-Hydroxybutane-1,2,3-tricarboxylate. (2S,3R)-3-Hydroxybutane-1,2,3-tricarboxylate <=> (Z)-But-2-ene-1,2,3-tricarboxylate + H2O (R04425, EC 4.2.1.99). Catalysed by aconitate hydratase 2 / 2-methylisocitrate dehydratase: HPOKI422_03120.
  L-Leucine <=> 4-Methyl-2-oxopentanoate. L-Leucine + 2-Oxoglutarate <=> 4-Methyl-2-oxopentanoate + L-Glutamate (R01090, EC 2.6.1.42). Catalysed by branched-chain amino acid aminotransferase: HPOKI422_07455.
  Oxaloacetate <=> L-Aspartate. L-Aspartate + 2-Oxoglutarate <=> Oxaloacetate + L-Glutamate (R00355, EC 2.6.1.1). Catalysed by aspartate aminotransferase: HPOKI422_03665.
  Anthraniloyl-CoA <=> 2-Methylquinolin-4-ol. Anthraniloyl-CoA + 2 Malonyl-CoA <=> 2-Methylquinolin-4-ol + 3 CO2 + 3 CoA (R12049, EC 2.3.1.-). Catalysed by acyl carrier protein: HPOKI422_04215.
  Indoleglycerol phosphate <=> Indole. Indoleglycerol phosphate <=> Indole + D-Glyceraldehyde 3-phosphate (R02340, EC 4.2.1.20). Catalysed by tryptophan synthase alpha chain: HPOKI422_06805; tryptophan synthase beta chain: HPOKI422_06810.
  Acetate <=> Acetyl-CoA. ATP + Acetate + CoA <=> AMP + Diphosphate + Acetyl-CoA (R00235, EC 6.2.1.1). Catalysed by acetyl-CoA synthetase: HPOKI422_02305.
  O-Phospho-4-hydroxy-L-threonine <=> 2-Amino-3-oxo-4-phosphonooxybutyrate. O-Phospho-4-hydroxy-L-threonine + NAD+ <=> 2-Amino-3-oxo-4-phosphonooxybutyrate + NADH + H+ (R05681, EC 1.1.1.262). Catalysed by 4-hydroxythreonine-4-phosphate dehydrogenase: pdxA (HPOKI422_08160).
  2-Amino-3-oxo-4-phosphonooxybutyrate <=> 3-Amino-2-oxopropyl phosphate. 2-Amino-3-oxo-4-phosphonooxybutyrate <=> 3-Amino-2-oxopropyl phosphate + CO2 (R07406, EC 1.1.1.262). Catalysed by 4-hydroxythreonine-4-phosphate dehydrogenase: pdxA.
  3-Amino-2-oxopropyl phosphate <=> Pyridoxine phosphate. 3-Amino-2-oxopropyl phosphate + 1-Deoxy-D-xylulose 5-phosphate <=> Pyridoxine phosphate + Orthophosphate + 2 H2O (R05838, EC 2.6.99.2). Catalysed by pyridoxine 5-phosphate synthase: HPOKI422_08155.
  IMP <=> Inosine. IMP + H2O <=> Inosine + Orthophosphate (R01126, EC 3.1.3.5). Catalysed by 5'/3'-nucleotidase: HPOKI422_04870.
  AMP <=> Adenosine. AMP + H2O <=> Adenosine + Orthophosphate (R00183, EC 3.1.3.5). Catalysed by 5'/3'-nucleotidase: HPOKI422_04870.
  Inosine <=> Hypoxanthine. Inosine + Orthophosphate <=> Hypoxanthine + alpha-D-Ribose 1-phosphate (R01863, EC 2.4.2.1). Catalysed by purine-nucleoside phosphorylase: deoD.
  Thiamine <=> Thiamin diphosphate. ATP + Thiamine <=> AMP + Thiamin diphosphate (R00619, EC 2.7.6.2). Catalysed by thiamine pyrophosphokinase: HPOKI422_06870.
  S-Adenosyl-L-homocysteine <=> S-Ribosyl-L-homocysteine. S-Adenosyl-L-homocysteine + H2O <=> S-Ribosyl-L-homocysteine + Adenine (R00194, EC 3.2.2.9). Catalysed by adenosylhomocysteine/aminodeoxyfutalosine nucleosidase: HPOKI422_00735.
  S-Ribosyl-L-homocysteine <=> L-Homocysteine. S-Ribosyl-L-homocysteine <=> (S)-4,5-Dihydroxypentane-2,3-dione + L-Homocysteine (R01291, EC 4.4.1.21). Catalysed by S-ribosylhomocysteine lyase: HPOKI422_00820.
  7,8-Dihydroneopterin 3'-triphosphate <=> 6-Pyruvoyltetrahydropterin. 7,8-Dihydroneopterin 3'-triphosphate <=> 6-Pyruvoyltetrahydropterin + Triphosphate (R04286, EC 4.2.3.12). Catalysed by 6-pyruvoyltetrahydropterin/6-carboxytetrahydropterin synthase: HPOKI422_04880.
  6-Amino-6-deoxyfutalosine <=> Futalosine. 6-Amino-6-deoxyfutalosine + H2O <=> Futalosine + Ammonia (R10695, EC 3.5.4.40). Catalysed by aminodeoxyfutalosine deaminase: HPOKI422_01630.
  Ammonia <=> L-Glutamine. ATP + L-Glutamate + Ammonia <=> ADP + Orthophosphate + L-Glutamine (R00253, EC 6.3.1.2). Catalysed by glutamine synthetase: glnA (HPOKI422_04475).
  L-Arginine <=> L-Ornithine + Urea. L-Arginine + H2O <=> L-Ornithine + Urea (R00551, EC 3.5.3.1). Catalysed by arginase: HPOKI422_07835.
  L-Serine <=> Pyruvate. L-Serine <=> Pyruvate + Ammonia (R00220, EC 4.3.1.17). Catalysed by L-serine dehydratase: HPOKI422_00945.
  8-Amino-7-(carboxyamino)nonanoate <=> Dethiobiotin. 8-Amino-7-(carboxyamino)nonanoate + ATP <=> Dethiobiotin + ADP + Orthophosphate (R12934, EC 6.3.3.3). Catalysed by dethiobiotin synthetase: HPOKI422_00180.
  UDP-N-acetyl-2-amino-2-deoxy-D-glucuronate <=> UDP-2-acetamido-2-deoxy-alpha-D-ribo-hex-3-uluronate. UDP-N-acetyl-2-amino-2-deoxy-D-glucuronate + NAD+ <=> UDP-2-acetamido-2-deoxy-alpha-D-ribo-hex-3-uluronate + NADH + H+ (R10140, EC 1.1.1.335). Catalysed by UDP-N-acetyl-2-amino-2-deoxyglucuronate dehydrogenase: HPOKI422_03630.
  (S)-1-Pyrroline-5-carboxylate <=> L-Proline. L-Proline + NADP+ <=> (S)-1-Pyrroline-5-carboxylate + NADPH + H+ (R01251, EC 1.5.1.2). Catalysed by pyrroline-5-carboxylate reductase: HPOKI422_06125.
  UDP-alpha-D-galactose <=> UDP-glucose. UDP-glucose <=> UDP-alpha-D-galactose (R00291, EC 5.1.3.2). Catalysed by UDP-glucose 4-epimerase: HPOKI422_05760.
  1-Acyl-sn-glycerol 3-phosphate <=> Phosphatidate. Phosphatidate + CoA <=> 1-Acyl-sn-glycerol 3-phosphate + Acyl-CoA (R02241, EC 2.3.1.51). Catalysed by 1-acyl-sn-glycerol-3-phosphate acyltransferase: HPOKI422_07150.
  (S)-1-Pyrroline-5-carboxylate <=> L-Proline. L-Proline + NAD+ <=> (S)-1-Pyrroline-5-carboxylate + NADH + H+ (R01248, EC 1.5.1.2). Catalysed by pyrroline-5-carboxylate reductase: HPOKI422_06125.
  Phenylpyruvate <=> L-Phenylalanine. L-Phenylalanine + 2-Oxoglutarate <=> Phenylpyruvate + L-Glutamate (R00694, EC 2.6.1.1). Catalysed by aspartate aminotransferase: HPOKI422_03665.
  D-Glucose 1-phosphate <=> D-Glucose 6-phosphate (R08639, EC 5.4.2.2). Catalysed by phosphomannomutase / phosphoglucomutase: HPOKI422_06795.
  Ubiquinone + NADH + H+ => Ubiquinol + NAD+. Ubiquinone + NADH + H+ + 4 H+ <=> Ubiquinol + NAD+ + 4 H+ (R11945, EC 7.1.1.2). Catalysed by NADH-quinone oxidoreductase subunit E: HPOKI422_06740; NADH-quinone oxidoreductase subunit F: HPOKI422_06745; NADH-quinone oxidoreductase subunit G: HPOKI422_06750; NADH-quinone oxidoreductase subunit H: HPOKI422_06755; NADH-quinone oxidoreductase subunit I: HPOKI422_06760; NADH-quinone oxidoreductase subunit J: HPOKI422_06765; NADH-quinone oxidoreductase subunit K: HPOKI422_06770; NADH-quinone oxidoreductase subunit L: HPOKI422_06775; NADH-quinone oxidoreductase subunit M: HPOKI422_06780; NADH-quinone oxidoreductase subunit N: HPOKI422_06785.
  D-Ribose 5-phosphate <=> 5-Phospho-alpha-D-ribose 1-diphosphate. ATP + D-Ribose 5-phosphate <=> AMP + 5-Phospho-alpha-D-ribose 1-diphosphate (R01049, EC 2.7.6.1). Catalysed by ribose-phosphate pyrophosphokinase: HPOKI422_03325.
  Malonyl-[acyl-carrier protein] + Hexadecanoyl-[acp] <=> 3-Oxostearoyl-[acp]. Hexadecanoyl-[acp] + Malonyl-[acyl-carrier protein] <=> 3-Oxostearoyl-[acp] + Acyl-carrier protein + CO2 (R07762, EC 2.3.1.179). Catalysed by 3-oxoacyl-[acyl-carrier-protein] synthase II: HPOKI422_04225.
  3-Oxostearoyl-[acp] <=> (3R)-3-Hydroxyoctadecanoyl-[acyl-carrier protein]. 3-Oxostearoyl-[acp] + NADPH + H+ <=> (3R)-3-Hydroxyoctadecanoyl-[acyl-carrier protein] + NADP+ (R07763, EC 1.1.1.100). Catalysed by 3-oxoacyl-[acyl-carrier protein] reductase: HPOKI422_04210.
  (3R)-3-Hydroxyoctadecanoyl-[acyl-carrier protein] <=> (2E)-Octadecenoyl-[acp]. (3R)-3-Hydroxyoctadecanoyl-[acyl-carrier protein] <=> (2E)-Octadecenoyl-[acp] + H2O (R07764, EC 2.3.1.-, 4.2.1.-). Catalysed by 3-hydroxyacyl-[acyl-carrier-protein] dehydratase: HPOKI422_00405.
  (2E)-Octadecenoyl-[acp] <=> Octadecanoyl-[acyl-carrier protein]. (2E)-Octadecenoyl-[acp] + NADH + H+ <=> Octadecanoyl-[acyl-carrier protein] + NAD+ (R07765, EC 1.3.1.9). Catalysed by enoyl-[acyl-carrier protein] reductase I: HPOKI422_01265.
  CoA <=> Acyl-carrier protein. CoA + Apo-[acyl-carrier protein] <=> Adenosine 3',5'-bisphosphate + Acyl-carrier protein (R01625, EC 2.7.8.7). Catalysed by holo-[acyl-carrier protein] synthase: HPOKI422_02975.
  Acetoacetyl-CoA <=> Acetoacetate. Succinyl-CoA + Acetoacetate <=> Succinate + Acetoacetyl-CoA (R00410, EC 2.8.3.5). Catalysed by 3-oxoacid CoA-transferase subunit A: HPOKI422_03575; 3-oxoacid CoA-transferase subunit B: HPOKI422_03570.
  Fumarate <=> L-Aspartate. L-Aspartate <=> Fumarate + Ammonia (R00490, EC 4.3.1.1). Catalysed by aspartate ammonia-lyase: aspA (HPOKI422_03770).
  L-Glutamate <=> L-Glutamine. L-Glutamine + H2O <=> L-Glutamate + Ammonia (R00256, EC 6.3.5.5). Catalysed by carbamoyl-phosphate synthase large subunit: HPOKI422_04815; carbamoyl-phosphate synthase small subunit: HPOKI422_06590.
  L-Glutamate <=> D-Glutamate (R00260, EC 5.1.1.3). Catalysed by glutamate racemase: HPOKI422_04275.
  L-Glutamate <=> (S)-1-Pyrroline-5-carboxylate. (S)-1-Pyrroline-5-carboxylate + NAD+ + 2 H2O <=> L-Glutamate + NADH + H+ (R00707, EC 1.2.1.88). Catalysed by RHH-type transcriptional regulator, proline utilization regulon repressor / proline dehydrogenase / delta 1-pyrroline-5-carboxylate dehydrogenase: HPOKI422_00545.
  (4R)-4-Hydroxy-2-oxoglutarate <=> L-erythro-4-Hydroxyglutamate. L-erythro-4-Hydroxyglutamate + 2-Oxoglutarate <=> (4R)-4-Hydroxy-2-oxoglutarate + L-Glutamate (R05052, EC 2.6.1.1). Catalysed by aspartate aminotransferase: HPOKI422_03665.
  L-erythro-4-Hydroxyglutamate <=> L-1-Pyrroline-3-hydroxy-5-carboxylate. L-1-Pyrroline-3-hydroxy-5-carboxylate + NAD+ + 2 H2O <=> L-erythro-4-Hydroxyglutamate + NADH + H+ (R04444, EC 1.2.1.88). Catalysed by RHH-type transcriptional regulator, proline utilization regulon repressor / proline dehydrogenase / delta 1-pyrroline-5-carboxylate dehydrogenase: HPOKI422_00545.
  L-erythro-4-Hydroxyglutamate <=> L-1-Pyrroline-3-hydroxy-5-carboxylate. L-1-Pyrroline-3-hydroxy-5-carboxylate + NADP+ + 2 H2O <=> L-erythro-4-Hydroxyglutamate + NADPH + H+ (R04445, EC 1.2.1.88). Catalysed by RHH-type transcriptional regulator, proline utilization regulon repressor / proline dehydrogenase / delta 1-pyrroline-5-carboxylate dehydrogenase: HPOKI422_00545.
  L-erythro-4-Hydroxyglutamate <=> L-4-Hydroxyglutamate semialdehyde. L-erythro-4-Hydroxyglutamate + NADH + H+ <=> L-4-Hydroxyglutamate semialdehyde + NAD+ + H2O (R05051, EC 1.2.1.88). Catalysed by RHH-type transcriptional regulator, proline utilization regulon repressor / proline dehydrogenase / delta 1-pyrroline-5-carboxylate dehydrogenase: HPOKI422_00545.
  Glyoxylate <=> Glycolate. Glycolate + Acceptor <=> Glyoxylate + Reduced acceptor (R00476, EC 1.1.99.14). Catalysed by glycolate dehydrogenase FAD-linked subunit: HPOKI422_04495.
  Acetate <=> Acetyl adenylate. ATP + Acetate <=> Diphosphate + Acetyl adenylate (R00316, EC 6.2.1.1). Catalysed by acetyl-CoA synthetase: HPOKI422_02305.
  Acetyl adenylate <=> Acetyl-CoA. Acetyl adenylate + CoA <=> AMP + Acetyl-CoA (R00236, EC 6.2.1.1). Catalysed by acetyl-CoA synthetase: HPOKI422_02305.
  Pyruvate <=> (R)-Lactate. (R)-Lactate + Acceptor <=> Pyruvate + Reduced acceptor (R00297, EC 1.1.99.6). Catalysed by D-lactate dehydrogenase: HPOKI422_06510.
  Pyruvate <=> L-Cysteine. L-Cysteine + H2O <=> Hydrogen sulfide + Pyruvate + Ammonia (R00782, EC 4.4.1.13). Catalysed by cysteine-S-conjugate beta-lyase: HPOKI422_00825.
  L-Cystine <=> Thiocysteine. L-Cystine + H2O <=> Pyruvate + Ammonia + Thiocysteine (R02408, EC 4.4.1.13). Catalysed by cysteine-S-conjugate beta-lyase: HPOKI422_00825.
  L-Cysteate <=> 3-Sulfopyruvate. L-Cysteate + 2-Oxoglutarate <=> 3-Sulfopyruvate + L-Glutamate (R02433, EC 2.6.1.1). Catalysed by aspartate aminotransferase: HPOKI422_03665.
  D-Alanine <=> D-Alanyl-D-alanine. ATP + 2 D-Alanine <=> ADP + Orthophosphate + D-Alanyl-D-alanine (R01150, EC 6.3.2.4). Catalysed by D-alanine-D-alanine ligase: HPOKI422_03345.
  3-Sulfinylpyruvate <=> 3-Sulfino-L-alanine. 3-Sulfino-L-alanine + 2-Oxoglutarate <=> 3-Sulfinylpyruvate + L-Glutamate (R02619, EC 2.6.1.1). Catalysed by aspartate aminotransferase: HPOKI422_03665.
  L-Cysteine + [Enzyme]-cysteine <=> [Enzyme]-S-sulfanylcysteine. [Enzyme]-cysteine + L-Cysteine <=> [Enzyme]-S-sulfanylcysteine + L-Alanine (R07460, EC 2.8.1.7). Catalysed by cysteine desulfurase: HPOKI422_01395.
  Mercaptopyruvate <=> L-Cysteine. L-Cysteine + 2-Oxoglutarate <=> Mercaptopyruvate + Glutamate (R00896, EC 2.6.1.1). Catalysed by aspartate aminotransferase: HPOKI422_03665.
  (S)-3-Hydroxyisobutyrate <=> (S)-Methylmalonate semialdehyde. (S)-3-Hydroxyisobutyrate + NAD+ <=> (S)-Methylmalonate semialdehyde + NADH + H+ (R05066, EC 1.1.1.31). Catalysed by 3-hydroxyisobutyrate dehydrogenase: HPOKI422_03810.
  (9Z,12Z,15Z)-Octadecatrienoic acid <=> Phosphatidylcholine. Phosphatidylcholine + H2O <=> 1-Acyl-sn-glycero-3-phosphocholine + (9Z,12Z,15Z)-Octadecatrienoic acid (R07859, EC 3.1.1.4). Catalysed by phospholipase A1/A2: HPOKI422_04535.
  (9Z,12Z,15Z)-Octadecatrienoic acid <=> Phosphatidylcholine. Phosphatidylcholine + H2O <=> 2-Acyl-sn-glycero-3-phosphocholine + (9Z,12Z,15Z)-Octadecatrienoic acid (R07860, EC 3.1.1.32). Catalysed by phospholipase A1/A2: HPOKI422_04535.
  D-Phenylalanine <=> Phenylpyruvate. D-Phenylalanine + H2O + Quinone <=> Phenylpyruvate + Ammonia + Hydroquinone (R01374, EC 1.4.5.1). Catalysed by D-amino-acid dehydrogenase: HPOKI422_04940.
  2-Phenylacetamide <=> Phenylacetic acid. 2-Phenylacetamide + H2O <=> Phenylacetic acid + Ammonia (R02540, EC 3.5.1.4). Catalysed by amidase: amiE (HPOKI422_01765).
  GTP <=> Guanosine 3'-diphosphate 5'-triphosphate. ATP + GTP <=> AMP + Guanosine 3'-diphosphate 5'-triphosphate (R00429, EC 2.7.6.5). Catalysed by GTP diphosphokinase / guanosine-3',5'-bis(diphosphate) 3'-diphosphatase: HPOKI422_03140.
